Pseudomonas_E_qingdaonensis_S5_bc5_testmultiplegenomes (TheMEMOLab/SalmonMicrobialGenomeAtlas_SMGA): Methane metabolism
Organism: an organism or community that the file does not name
5 reactions and 6 genes.
The model file names no subsystems; reactions are grouped by the subsystem or pathway that their identifiers have in BiGG, VMH, KEGG or MetaCyc, so a group may be only a fragment of its pathway.

- H2O + D-Fructose 1,6-bisphosphate => Phosphate + D-Fructose 6-phosphate in the cytosol. D Fructose 1 6 bisphosphate 1 phosphohydrolase (EC 3.1.3.11), encoded by Pseudomonas_E_qingdaonensis_S5_bc5__testmultiplegenomes.RAST.CDS.5691.
- D-Fructose 1,6-bisphosphate <=> Dihydroxyacetone phosphate + Glyceraldehyde 3-phosphate in the cytosol. D fructose 1 6 bisphosphate D glyceraldehyde 3 phosphate lyase glycerone phosphate forming (EC 4.1.2.13), encoded by Pseudomonas_E_qingdaonensis_S5_bc5__testmultiplegenomes.RAST.CDS.5791 or Pseudomonas_E_qingdaonensis_S5_bc5__testmultiplegenomes.RAST.CDS.5790.
- H2O + S-Formylglutathione <=> H+ + Reduced glutathione + Formate in the cytosol. S Formylglutathione hydrolase (EC 3.1.2.12), encoded by Pseudomonas_E_qingdaonensis_S5_bc5__testmultiplegenomes.RAST.CDS.490.
- Reduced glutathione + Formaldehyde <=> Hydroxymethylglutathione in the cytosol. S hydroxymethylglutathione synthase (EC 4.4.1.22), encoded by unknown gene.
- NAD+ + Hydroxymethylglutathione <=> H+ + NADH + S-Formylglutathione in the cytosol. S hydroxymethylglutathione dehydrogenase (EC 1.-.-.-, 1.1.1.284), encoded by Pseudomonas_E_qingdaonensis_S5_bc5__testmultiplegenomes.RAST.CDS.489 or Pseudomonas_E_qingdaonensis_S5_bc5__testmultiplegenomes.RAST.CDS.488.